Generated from BioCyc Pathway/Genome Database (SystemsBioinformatics/pub-data): TCA cycle II (plants and fungi)
Organism: an organism or community that the file does not name
5 reactions and 10 genes.
The model file names no subsystems; reactions are grouped by the subsystem or pathway that their identifiers have in BiGG, VMH, KEGG or MetaCyc, so a group may be only a fragment of its pathway.

1. Succinate:CoA ligase (ADP-forming) (SUCCCOASYN-RXN), EC 6.2.1.5
   succinate + CoA + ATP <-> succinyl-CoA + ADP + phosphate  (CCO-CYTOSOL)
   Genes: (BP2540) or (BP2541)
   Note: BIOCYC: SUCCCOASYN-RXN

2. Beta-ketoglutaric-isocitric carboxylase (ISOCITRATE-DEHYDROGENASE-NAD+-RXN), EC 1.1.1.41, 1.1.1.286
   D-threo-isocitrate + NAD+ -> CO2 + NADH + 2-oxoglutarate  (CCO-CYTOSOL)
   Genes: BP2488
   Note: BIOCYC: ISOCITRATE-DEHYDROGENASE-NAD+-RXN

3. 2OXOGLUTARATEDEH-RXN (_2OXOGLUTARATEDEH-RXN), EC 1.2.1.-
   CoA + NAD+ + 2-oxoglutarate -> succinyl-CoA + CO2 + NADH  (CCO-CYTOSOL)
   Genes: (BP0618) or (BP0995) or (BP1124)
   Note: BIOCYC: 2OXOGLUTARATEDEH-RXN

4. RXN-14971, EC 1.3.5.1
   succinate [CCO-IN] + an electron-transfer quinone [CCO-CYTOSOL] -> fumarate [CCO-IN] + an electron-transfer quinol [CCO-CYTOSOL]
   Genes: (BP2360) or (BP2363) or (BP2361)
   Note: BIOCYC: RXN-14971

5. (S)-Malate hydro-lyase (FUMHYDR-RXN), EC 4.2.1.2
   fumarate + H2O -> (S)-malate  (CCO-CYTOSOL)
   Genes: BP0248
   Note: BIOCYC: FUMHYDR-RXN